Cardiolipin Biosynthesis CL(i-12:0/17:0/i-17:0/i-18:0) (SMP0302779)

Organism: Mus musculus
Category: Metabolite Pathway / Metabolic

Summary
Cardiolipin (CL) is an important component of the inner mitochondrial membrane where it constitutes about 20% of the total lipid composition. It is essential for the optimal function of numerous enzymes that are involved in mitochondrial energy metabolism (Wikipedia). Cardiolipin biosynthesis occurs mainly in the mitochondria, but there also exists an alternative synthesis route for CDP-diacylglycerol that takes place in the endoplasmic reticulum. This second route may supplement this pathway. All membrane-localized enzymes are coloured dark green in the image. First, dihydroxyacetone phosphate (or glycerone phosphate) from glycolysis is used by the cytosolic enzyme glycerol-3-phosphate dehydrogenase [NAD(+)] to synthesize sn-glycerol 3-phosphate. Second, the mitochondrial outer membrane enzyme glycerol-3-phosphate acyltransferase esterifies an acyl-group to the sn-1 position of sn-glycerol 3-phosphate to form 1-acyl-sn-glycerol 3-phosphate (lysophosphatidic acid or LPA). Third, the enzyme 1-acyl-sn-glycerol-3-phosphate acyltransferase converts LPA into phosphatidic acid (PA or 1,2-diacyl-sn-glycerol 3-phosphate) by esterifying an acyl-group to the sn-2 position of the glycerol backbone. PA is then transferred to the inner mitochondrial membrane to continue cardiolipin synthesis. Fourth, magnesium-dependent phosphatidate cytidylyltransferase catalyzes the conversion of PA into CDP-diacylglycerol. Fifth, CDP-diacylglycerol--glycerol-3-phosphate 3-phosphatidyltransferase synthesizes phosphatidylglycerophosphate (PGP). Sixth, phosphatidylglycerophosphatase and protein-tyrosine phosphatase dephosphorylates PGP to form phosphatidylglycerol (PG). Last, cardiolipin synthase catalyzes the synthesis of cardiolipin by transferring a phosphatidyl group from a second CDP-diacylglycerol to PG. It requires a divalent metal cation cofactor.

References
PMID 3027100, PMID 3755721, PMID 3015943, PMID 1721057, PMID 16682971, PMID 16141072